# Phenylalanine, tyrosine and tryptophan biosynthesis - Synechococcus elongatus UTEX 2973
KEGG pathway syu00400
Organism: Synechococcus elongatus UTEX 2973 (Prokaryotes > Bacteria > Cyanobacteriota > Synechococcus)
The steps and any description are KEGG's general ones. This genome's genes are matched to them by orthology.
Class: Metabolism > Amino acid metabolism

[Tryptophan biosynthesis, chorismate => tryptophan (module M00023, complete in this genome)]
1) Chorismate => Anthranilate. Chorismate + Ammonia <=> Anthranilate + Pyruvate + H2O (R00985, EC 4.1.3.27). Catalysed by anthranilate synthase component I: M744_11685; anthranilate synthase component II: M744_00980. Alternatively: Chorismate + L-Glutamine <=> Anthranilate + Pyruvate + L-Glutamate (R00986, EC 4.1.3.27). Catalysed by anthranilate synthase component I: M744_11685; anthranilate synthase component II: M744_00980.
2) Anthranilate <=> N-(5-Phospho-D-ribosyl)anthranilate. N-(5-Phospho-D-ribosyl)anthranilate + Diphosphate <=> Anthranilate + 5-Phospho-alpha-D-ribose 1-diphosphate (R01073, EC 2.4.2.18). Catalysed by anthranilate phosphoribosyltransferase: M744_05760.
3) N-(5-Phospho-D-ribosyl)anthranilate <=> 1-(2-Carboxyphenylamino)-1-deoxy-D-ribulose 5-phosphate (R03509, EC 5.3.1.24). Catalysed by phosphoribosylanthranilate isomerase: M744_00935.
4) 1-(2-Carboxyphenylamino)-1-deoxy-D-ribulose 5-phosphate <=> Indoleglycerol phosphate. 1-(2-Carboxyphenylamino)-1-deoxy-D-ribulose 5-phosphate <=> Indoleglycerol phosphate + CO2 + H2O (R03508, EC 4.1.1.48). Catalysed by indole-3-glycerol phosphate synthase: M744_10665.
5) Indoleglycerol phosphate <=> L-Tryptophan. L-Serine + Indoleglycerol phosphate <=> L-Tryptophan + D-Glyceraldehyde 3-phosphate + H2O (R02722, EC 4.2.1.20). Catalysed by tryptophan synthase alpha chain: M744_00920; tryptophan synthase beta chain: M744_05645.

[Shikimate pathway, phosphoenolpyruvate + erythrose-4P => chorismate (module M00022, partly present)]
1) Phosphoenolpyruvate + D-Erythrose 4-phosphate => 2-Dehydro-3-deoxy-D-arabino-heptonate 7-phosphate. Phosphoenolpyruvate + D-Erythrose 4-phosphate + H2O <=> 2-Dehydro-3-deoxy-D-arabino-heptonate 7-phosphate + Orthophosphate (R01826, EC 2.5.1.54). Catalysed by 3-deoxy-7-phosphoheptulonate synthase: M744_03730.
2) 2-Dehydro-3-deoxy-D-arabino-heptonate 7-phosphate => 3-Dehydroquinate. 2-Dehydro-3-deoxy-D-arabino-heptonate 7-phosphate <=> 3-Dehydroquinate + Orthophosphate (R03083, EC 4.2.3.4). Catalysed by 3-dehydroquinate synthase: M744_00330.
3) 3-Dehydroquinate <=> 3-Dehydroshikimate. 3-Dehydroquinate <=> 3-Dehydroshikimate + H2O (R03084, EC 4.2.1.10). Catalysed by 3-dehydroquinate dehydratase II: M744_12160.
4) 3-Dehydroshikimate <=> Shikimate. Reaction R02413. No gene is listed for this step.
5) Shikimate => Shikimate 3-phosphate. ATP + Shikimate <=> ADP + Shikimate 3-phosphate (R02412, EC 2.7.1.71). Catalysed by shikimate kinase: M744_12265.
6) Shikimate 3-phosphate <=> 5-O-(1-Carboxyvinyl)-3-phosphoshikimate. Phosphoenolpyruvate + Shikimate 3-phosphate <=> Orthophosphate + 5-O-(1-Carboxyvinyl)-3-phosphoshikimate (R03460, EC 2.5.1.19). Catalysed by 3-phosphoshikimate 1-carboxyvinyltransferase: M744_01875.
7) 5-O-(1-Carboxyvinyl)-3-phosphoshikimate => Chorismate. 5-O-(1-Carboxyvinyl)-3-phosphoshikimate <=> Chorismate + Orthophosphate (R01714, EC 4.2.3.5). Catalysed by chorismate synthase: M744_01990.

[Phenylalanine biosynthesis, chorismate => phenylpyruvate => phenylalanine (module M00024, partly present)]
1) Chorismate <=> Prephenate (R01715, EC 5.4.99.5). Catalysed by chorismate mutase: M744_06850.
2) Prephenate => Phenylpyruvate. Prephenate <=> Phenylpyruvate + H2O + CO2 (R01373, EC 4.2.1.51). Catalysed by prephenate dehydratase: M744_12330.
3) Phenylpyruvate <=> L-Phenylalanine. L-Phenylalanine + 2-Oxoglutarate <=> Phenylpyruvate + L-Glutamate (R00694, EC 2.6.1.1, 2.6.1.9). Catalysed by aspartate aminotransferase: M744_03485; histidinol-phosphate aminotransferase: M744_11535.

[Further reactions]
3-(4-Hydroxyphenyl)pyruvate <=> L-Tyrosine. L-Tyrosine + 2-Oxoglutarate <=> 3-(4-Hydroxyphenyl)pyruvate + L-Glutamate (R00734, EC 2.6.1.1, 2.6.1.9). Catalysed by aspartate aminotransferase: M744_03485; histidinol-phosphate aminotransferase: M744_11535.
L-Arogenate => L-Tyrosine. L-Arogenate + NADP+ <=> L-Tyrosine + CO2 + NADPH + H+ (R00733, EC 1.3.1.78). Catalysed by arogenate dehydrogenase (NADP+): M744_13510.
L-Arogenate => L-Phenylalanine. L-Arogenate <=> L-Phenylalanine + H2O + CO2 (R00691, EC 4.2.1.51). Catalysed by prephenate dehydratase: M744_12330.
Indoleglycerol phosphate <=> Indole. Indoleglycerol phosphate <=> Indole + D-Glyceraldehyde 3-phosphate (R02340, EC 4.2.1.20). Catalysed by tryptophan synthase alpha chain: M744_00920; tryptophan synthase beta chain: M744_05645.
Indole => L-Tryptophan. L-Serine + Indole <=> L-Tryptophan + H2O (R00674, EC 4.2.1.20). Catalysed by tryptophan synthase alpha chain: M744_00920; tryptophan synthase beta chain: M744_05645.

[Modules complete in this genome]
Tryptophan biosynthesis, chorismate => tryptophan (M00023)
